# Cardiolipin Biosynthesis CL(15:0/i-17:0/18:2(9Z,11Z)/19:0) (SMP0301194)

Organism: Mus musculus
Category: Metabolite Pathway / Metabolic

## Summary
Cardiolipin (CL) is an important component of the inner mitochondrial membrane where it constitutes about 20% of the total lipid composition. It is essential for the optimal function of numerous enzymes that are involved in mitochondrial energy metabolism (Wikipedia). Cardiolipin biosynthesis occurs mainly in the mitochondria, but there also exists an alternative synthesis route for CDP-diacylglycerol that takes place in the endoplasmic reticulum. This second route may supplement this pathway. All membrane-localized enzymes are coloured dark green in the image. First, dihydroxyacetone phosphate (or glycerone phosphate) from glycolysis is used by the cytosolic enzyme glycerol-3-phosphate dehydrogenase [NAD(+)] to synthesize sn-glycerol 3-phosphate. Second, the mitochondrial outer membrane enzyme glycerol-3-phosphate acyltransferase esterifies an acyl-group to the sn-1 position of sn-glycerol 3-phosphate to form 1-acyl-sn-glycerol 3-phosphate (lysophosphatidic acid or LPA). Third, the enzyme 1-acyl-sn-glycerol-3-phosphate acyltransferase converts LPA into phosphatidic acid (PA or 1,2-diacyl-sn-glycerol 3-phosphate) by esterifying an acyl-group to the sn-2 position of the glycerol backbone. PA is then transferred to the inner mitochondrial membrane to continue cardiolipin synthesis. Fourth, magnesium-dependent phosphatidate cytidylyltransferase catalyzes the conversion of PA into CDP-diacylglycerol. Fifth, CDP-diacylglycerol--glycerol-3-phosphate 3-phosphatidyltransferase synthesizes phosphatidylglycerophosphate (PGP). Sixth, phosphatidylglycerophosphatase and protein-tyrosine phosphatase dephosphorylates PGP to form phosphatidylglycerol (PG). Last, cardiolipin synthase catalyzes the synthesis of cardiolipin by transferring a phosphatidyl group from a second CDP-diacylglycerol to PG. It requires a divalent metal cation cofactor.

## Proteins
Glycerol-3-phosphate dehydrogenase [NAD(+)], cytoplasmic (Gpd1, P13707); Glycerol-3-phosphate dehydrogenase [NAD(+)], cytoplasmic (Gpd1, Q5DTS5); 1-Acyl-sn-glycerol-3-phosphate acyltransferase epsilon (Agpat5, Q9D1E8); 1-acyl-sn-glycerol-3-phosphate acyltransferase epsilon (Agpat5, Q8CGN6); Phosphatidate cytidylyltransferase 2 (Cds2, Q99L43); Phosphatidate cytidylyltransferase 2 (Cds2, Q6NSU1); CDP-diacylglycerol--glycerol-3-phosphate 3-phosphatidyltransferase, mitochondrial (Pgs1, Q8BHF7); CDP-diacylglycerol--glycerol-3-phosphate 3-phosphatidyltransferase, mitochondrial (Pgs1, Q8R4R7); Phosphatidylglycerophosphatase and protein-tyrosine phosphatase 1 (Ptpmt1, Q66GT5); Phosphatidylglycerophosphatase and protein-tyrosine phosphatase 1 (Ptpmt1, Q9D622); Glycerol-3-phosphate acyltransferase; Cardiolipin synthase

## Genes in the diagram
Gpam, Crls1

## Metabolites
CDP-DG(15:0/15:0); Coenzyme A; Cytidine monophosphate; Cytidine triphosphate; Dihydroxyacetone phosphate; Glycerol 3-phosphate; Hydrogen Ion; LysoPA(15:0/0:0); NAD; NADH; Oleoyl-CoA; PA(15:0/15:0); PG(16:0/16:0); PGP(15:0/15:0); Phosphate; Pyrophosphate; Tetradecanoyl-CoA ; Water

## Reactions among these elements
1. Dihydroxyacetone phosphate + NADH => Glycerol 3-phosphate + NAD; catalyst: Glycerol-3-phosphate dehydrogenase [NAD(+)], cytoplasmic (Gpd1)
2. CDP-DG(15:0/15:0) + Glycerol 3-phosphate => PGP(15:0/15:0) + Cytidine monophosphate; catalyst: CDP-diacylglycerol--glycerol-3-phosphate 3-phosphatidyltransferase, mitochondrial

## References
PMID 3027100, PMID 3755721, PMID 3015943, PMID 1721057, PMID 16682971, PMID 16141072